Metabolic pathways - Chanodichthys erythropterus (predatory carp) (part 9 of 13)
KEGG pathway cery01100
Organism: Chanodichthys erythropterus (predatory carp) (Eukaryotes > Animals > Fishes > Cypriniformes)
Projected from a reference pathway through KEGG orthologs, so not all of it need apply to this organism.

Further reactions
- Heme <=> Heme O. Heme + H2O + trans,trans-Farnesyl diphosphate <=> Heme O + Diphosphate (R07411, EC 2.5.1.141). Catalysed by heme o synthase: cox10 (137007691).
- Heme O <=> Heme A. Heme O + H2O + 2 Acceptor <=> Heme A + 2 Reduced acceptor (R07412, EC 1.17.99.9). Catalysed by heme a synthase: cox15 (137020819).
- Hydroxyproline <=> L-1-Pyrroline-3-hydroxy-5-carboxylate. Hydroxyproline + NAD+ <=> L-1-Pyrroline-3-hydroxy-5-carboxylate + NADH + H+ (R03291, EC 1.5.1.2). Catalysed by pyrroline-5-carboxylate reductase: pycr1a, pycr3, pycr1b.
- Hydroxyproline <=> L-1-Pyrroline-3-hydroxy-5-carboxylate. Hydroxyproline + NADP+ <=> L-1-Pyrroline-3-hydroxy-5-carboxylate + NADPH + H+ (R03293, EC 1.5.1.2). Catalysed by pyrroline-5-carboxylate reductase: pycr1a, pycr3, pycr1b.
- Hydroxyproline <=> L-1-Pyrroline-3-hydroxy-5-carboxylate. Hydroxyproline + Quinone <=> L-1-Pyrroline-3-hydroxy-5-carboxylate + Hydroquinone (R03295, EC 1.5.5.3). Catalysed by hydroxyproline dehydrogenase: prodh2 (137007768).
- alpha-D-Ribose 1-phosphate <=> D-Ribose 5-phosphate (R01057, EC 5.4.2.2, 5.4.2.7). Catalysed by phosphoglucomutase: 137003060, pgm1; phosphoglucomutase / phosphopentomutase: pgm2.
- UMP <=> UTP. UTP + H2O <=> UMP + Diphosphate (R00662, EC 3.6.1.9, 3.6.1.-). Catalysed by ectonucleotide pyrophosphatase/phosphodiesterase family member 1/3: enpp1, 137037423; putative bifunctional nucleoside triphosphate pyrophosphatase / methyltransferase: asmtl.
- UMP <=> Uridine. UMP + H2O <=> Uridine + Orthophosphate (R00963, EC 3.1.3.5). Catalysed by 5'-nucleotidase: nt5c1ab, 137007803, 137015479, nt5c1bb, nt5c2a, nt5c1ba, nt5c2l1, nt5c2b, nt5c1aa; 5'-nucleotidase: nt5e, 137018838.
- UMP <=> Uridine. UTP + Uridine <=> UDP + UMP (R00967). Catalysed by uridine kinase: uck2b, uckl1b, uck1, si:ch211-243j20.2, uckl1a, uck2a.
- UMP <=> Uridine. GTP + Uridine <=> GDP + UMP (R00968, EC 2.7.1.48). Catalysed by uridine kinase: uck2b, uckl1b, uck1, si:ch211-243j20.2, uckl1a, uck2a.
- UMP <=> Uridine. ITP + Uridine <=> IDP + UMP (R00970). Catalysed by uridine kinase: uck2b, uckl1b, uck1, si:ch211-243j20.2, uckl1a, uck2a.
- UMP <=> Uridine. dGTP + Uridine <=> dGDP + UMP (R01880). Catalysed by uridine kinase: uck2b, uckl1b, uck1, si:ch211-243j20.2, uckl1a, uck2a.
- UMP <=> Uridine. dTTP + Uridine <=> dTDP + UMP (R02097). Catalysed by uridine kinase: uck2b, uckl1b, uck1, si:ch211-243j20.2, uckl1a, uck2a.
- UMP <=> Uridine. dCTP + Uridine <=> dCDP + UMP (R02327). Catalysed by uridine kinase: uck2b, uckl1b, uck1, si:ch211-243j20.2, uckl1a, uck2a.
- UMP <=> Uridine. dUTP + Uridine <=> dUDP + UMP (R02332). Catalysed by uridine kinase: uck2b, uckl1b, uck1, si:ch211-243j20.2, uckl1a, uck2a.
- Riboflavin <=> FMN. FMN + H2O <=> Riboflavin + Orthophosphate (R00548, EC 3.1.3.2). Catalysed by tartrate-resistant acid phosphatase type 5: acp5a (137011413), acp5b (137013923); low molecular weight phosphotyrosine protein phosphatase: acp1; lysosomal acid phosphatase: 137007421, acp2 (137031307).
- FAD <=> FMN. FAD + H2O <=> AMP + FMN (R00160, EC 3.6.1.9). Catalysed by ectonucleotide pyrophosphatase/phosphodiesterase family member 1/3: enpp1, 137037423.
- Thiamin diphosphate <=> Thiamin monophosphate. Thiamin diphosphate + H2O <=> Thiamin monophosphate + Orthophosphate (R00615, EC 3.6.1.15). Catalysed by nucleoside-triphosphatase: ntpcr.
- Thiamin diphosphate <=> Thiamin triphosphate. Thiamin triphosphate + H2O <=> Thiamin diphosphate + Orthophosphate (R00618, EC 3.6.1.28). Catalysed by thiamine-triphosphatase: thtpa (137014154).
- Thiamin diphosphate <=> Thiamin triphosphate. Thiamin diphosphate + ADP <=> Thiamin triphosphate + AMP (R11319, EC 2.7.4.3). Catalysed by adenylate kinase: ak5, ak7b, ak4, ak8, ak1, ak5l, ak2.
- 1-Phosphatidyl-D-myo-inositol <=> Inositol 1-phosphate. 1-Phosphatidyl-D-myo-inositol + H2O <=> Inositol 1-phosphate + 1,2-Diacyl-sn-glycerol (R03332, EC 3.1.4.11, 4.6.1.13). Catalysed by phosphatidylinositol phospholipase C, gamma-1: plcg1; 1-phosphatidylinositol phosphodiesterase: si:dkey-266f7.9 (137002065), 137029584, 137029607; phosphatidylinositol phospholipase C, delta: plcd1b, plcd3b, plcd1a, 137017749, plcd4a, plcd4b; phosphatidylinositol phospholipase C, beta: plcb2, plcb1, plcb4a, plcb4b, plcb1l, plcb3; phosphatidylinositol phospholipase C, gamma-2: plcg2; phosphatidylinositol phospholipase C, epsilon: plce1; phosphatidylinositol phospholipase C, eta: plch2b, plch1, plch2a.
- Inositol 1-phosphate <=> myo-Inositol. Inositol 1-phosphate + H2O <=> myo-Inositol + Orthophosphate (R01185, EC 3.1.3.25). Catalysed by myo-inositol-1(or 4)-monophosphatase: impa1, impa2.
- myo-Inositol + CDP-diacylglycerol <=> 1-Phosphatidyl-D-myo-inositol. CDP-diacylglycerol + myo-Inositol <=> CMP + 1-Phosphatidyl-D-myo-inositol (R01802, EC 2.7.8.11). Catalysed by CDP-diacylglycerol--inositol 3-phosphatidyltransferase: cdipt (137010745).
- 1-Phosphatidyl-D-myo-inositol <=> 1-Phosphatidyl-1D-myo-inositol 3-phosphate. ATP + 1-Phosphatidyl-D-myo-inositol <=> ADP + 1-Phosphatidyl-1D-myo-inositol 3-phosphate (R03362, EC 2.7.1.137, 2.7.1.154). Catalysed by phosphatidylinositol 3-kinase: pik3c3 (137030982); phosphatidylinositol-4-phosphate 3-kinase: pik3c2b (137021564), pik3c2g (137023023), pik3c2a (137023450).
- 1-Phosphatidyl-D-myo-inositol <=> 1-Phosphatidyl-1D-myo-inositol 3-phosphate. 1-Phosphatidyl-1D-myo-inositol 3-phosphate + H2O <=> 1-Phosphatidyl-D-myo-inositol + Orthophosphate (R03363, EC 3.1.3.64, 3.1.3.67). Catalysed by myotubularin: mtm1 (137031051); phosphatidylinositol-3,4,5-trisphosphate 3-phosphatase and dual-specificity protein phosphatase PTEN: ptena (137006138), ptenb (137007662).
- 1-Phosphatidyl-D-myo-inositol <=> 1-Phosphatidyl-1D-myo-inositol 4-phosphate. 1-Phosphatidyl-1D-myo-inositol 4-phosphate + H2O <=> 1-Phosphatidyl-D-myo-inositol + Orthophosphate (R11680, EC 3.1.3.-). Catalysed by phosphatidylinositol 4-phosphatase: sacm1lb (137028426), sacm1la (137037219); phosphatidylinositol 4-phosphatase: inpp5f (137020563).
- 1-Phosphatidyl-1D-myo-inositol 4-phosphate <=> 1-Phosphatidyl-D-myo-inositol 4,5-bisphosphate. 1-Phosphatidyl-D-myo-inositol 4,5-bisphosphate + H2O <=> 1-Phosphatidyl-1D-myo-inositol 4-phosphate + Orthophosphate (R04404, EC 3.1.3.36). Catalysed by inositol polyphosphate 5-phosphatase INPP5B/F: ocrl (137021254), inpp5b (137029750); inositol polyphosphate 5-phosphatase INPP5E: inpp5e (137034248); synaptojanin: synj1 (137028732).
- 1-Phosphatidyl-1D-myo-inositol 4-phosphate <=> 1-Phosphatidyl-1D-myo-inositol 3,4-bisphosphate. ATP + 1-Phosphatidyl-1D-myo-inositol 4-phosphate <=> ADP + 1-Phosphatidyl-1D-myo-inositol 3,4-bisphosphate (R05795, EC 2.7.1.154). Catalysed by phosphatidylinositol-4-phosphate 3-kinase: pik3c2b, pik3c2g, pik3c2a.
- 1-Phosphatidyl-1D-myo-inositol 3,4-bisphosphate <=> 1-Phosphatidyl-1D-myo-inositol 3-phosphate. 1-Phosphatidyl-1D-myo-inositol 3,4-bisphosphate + H2O <=> 1-Phosphatidyl-1D-myo-inositol 3-phosphate + Orthophosphate (R07299, EC 3.1.3.66). Catalysed by inositol polyphosphate-4-phosphatase: inpp4ab, inpp4b, inpp4aa.
- (GlcN)1 (Ino(acyl)-P)1 (Man)4 (EtN)1 (P)1 <=> (GlcN)1 (Ino(acyl)-P)1 (Man)4 (EtN)2 (P)2. Phosphatidylethanolamine + G00140 <=> 1,2-Diacyl-sn-glycerol + G00141 (R05923, EC 2.7.-.-). Catalysed by GPI ethanolamine phosphate transferase 2/3 subunit F: pigf; GPI ethanolamine phosphate transferase 3 subunit O: pigo.
- (GlcN)1 (Ino(acyl)-P)1 (Man)4 (EtN)2 (P)2 <=> (GlcN)1 (Ino(acyl)-P)1 (Man)4 (EtN)3 (P)3. Phosphatidylethanolamine + G00141 <=> 1,2-Diacyl-sn-glycerol + G00151 (R05924, EC 2.7.-.-). Catalysed by GPI ethanolamine phosphate transferase 2/3 subunit F: pigf; ethanolamine phosphate transferase 2 subunit G: pigg.
- Menaquinone <=> Menaquinol. Menaquinone + H+ + NADH <=> Menaquinol + NAD+ (R02964, EC 1.6.5.2). Catalysed by NAD(P)H dehydrogenase (quinone): nqo1 (137030973), 137035796.
- 2-Polyprenyl-6-methoxyphenol <=> 2-Polyprenyl-6-methoxy-1,4-benzoquinone. 2-Polyprenyl-6-methoxyphenol + Oxygen <=> 2-Polyprenyl-6-methoxy-1,4-benzoquinone + H2O (R08773, EC 1.14.13.-). Catalysed by 4-hydroxy-3-polyprenylbenzoate 5-hydroxylase / 2-methoxy-6-polyprenylphenol 4-hydroxylase: coq6.
- 2-Polyprenyl-6-methoxy-1,4-benzoquinone <=> 2-Polyprenyl-3-methyl-6-methoxy-1,4-benzoquinone. 2-Polyprenyl-6-methoxy-1,4-benzoquinone + S-Adenosyl-L-methionine <=> 2-Polyprenyl-3-methyl-6-methoxy-1,4-benzoquinone + S-Adenosyl-L-homocysteine (R08774). Catalysed by 2-methoxy-6-polyprenyl-1,4-benzoquinol methylase: coq5.
- L-Homocysteine <=> L-Methionine. S-Methyl-L-methionine + L-Homocysteine <=> 2 L-Methionine (R11063, EC 2.1.1.10). Catalysed by homocysteine S-methyltransferase: zgc:172121 (137010532).
- UDP-glucose <=> D-Glucose 1-phosphate. UDP-glucose + H2O <=> UMP + D-Glucose 1-phosphate (R00287, EC 3.6.1.9). Catalysed by ectonucleotide pyrophosphatase/phosphodiesterase family member 1/3: enpp1, 137037423.
- Sucrose <=> D-Glucose + D-Fructose. Sucrose + H2O <=> D-Fructose + D-Glucose (R00801, EC 3.2.1.20). Catalysed by maltase-glucoamylase: 137017041, si; lysosomal alpha-glucosidase: gaa (137017339), gaa2 (137032509); neutral alpha-glucosidase C: ganc (137006798).
- D-Glucose 1-phosphate <=> alpha-D-Glucose 1,6-bisphosphate. 3-Phospho-D-glyceroyl phosphate + D-Glucose 1-phosphate <=> 3-Phospho-D-glycerate + alpha-D-Glucose 1,6-bisphosphate (R01660, EC 2.7.1.106). Catalysed by glucose-1,6-bisphosphate synthase: pgm2l1 (137005198).
- alpha,alpha-Trehalose <=> D-Glucose. alpha,alpha-Trehalose + H2O <=> 2 D-Glucose (R00010, EC 3.2.1.28). Catalysed by alpha,alpha-trehalase: treh (137023092).
- Cellobiose <=> D-Glucose. Cellobiose + H2O <=> 2 D-Glucose (R00306, EC 3.2.1.21). Catalysed by beta-glucosidase: gba3.
- Cellodextrin <=> Cellobiose. Cellodextrin + (n-2) H2O <=> (n-2) D-Glucose + Cellobiose (R02887, EC 3.2.1.21). Catalysed by beta-glucosidase: gba3.
- beta-D-Glucoside <=> D-Glucose. beta-D-Glucoside + H2O <=> D-Glucose + ROH (R03527, EC 3.2.1.21). Catalysed by beta-glucosidase: gba3.
- UDP-glucuronate <=> D-Glucuronate. UDP-glucuronate + H2O <=> UDP + D-Glucuronate (R08615, EC 2.4.1.17). Catalysed by glucuronosyltransferase: 137014788, 137015247, 137015248, 137015315, ugt5a1, 137021485, 137021488, 137021489, ugt5f1, ugt5e1, ugt5g2, ugt5d1, 137033108, 137033617, 137033827, 137033828, 137034124, 137035083, 137035575, 137035590, 137036249.
- D-Glucuronolactone <=> D-Glucarate. D-Glucuronolactone + NAD+ + 2 H2O <=> D-Glucarate + NADH + H+ (R02957, EC 1.2.1.3). Catalysed by aldehyde dehydrogenase (NAD+): aldh3a1, aldh3a2a, aldh3a2b, aldh16a1, 137034720; aldehyde dehydrogenase family 9 member A1: aldh9a1b, aldh9a1a.1; aldehyde dehydrogenase family 7 member A1: aldh7a1.
- L-Arabitol <=> L-Arabinose. L-Arabitol + NAD+ <=> L-Arabinose + NADH + H+ (R01758, EC 1.1.1.21). Catalysed by aldehyde reductase: akr1b1.2 (137023900).
- L-Arabitol <=> L-Arabinose. L-Arabitol + NADP+ <=> L-Arabinose + NADPH + H+ (R01759, EC 1.1.1.21). Catalysed by aldehyde reductase: akr1b1.2.
- (GlcNAc)3 (Man)3 (Asn)1 <=> (GlcNAc)3 (LFuc)1 (Man)3 (Asn)1. GDP-L-fucose + G00014 <=> GDP + G10770 (R09319, EC 2.4.1.68). Catalysed by glycoprotein 6-alpha-L-fucosyltransferase: fut8a, fut8b.
- (Gal)1 (GlcNAc)3 (LFuc)1 (Man)3 (Asn)1 <=> (Gal)1 (GlcNAc)2 (LFuc)1 (Man)3 (Asn)1. G13057 + H2O <=> N-Acetyl-D-glucosamine + G13058 (R09323, EC 3.2.1.52). Catalysed by hexosaminidase: hexd (137007627), zgc:113333 (137009871).
- Indole-3-acetaldehyde <=> Indole-3-acetate. Indole-3-acetaldehyde + NAD+ + H2O <=> Indole-3-acetate + NADH + H+ (R02678, EC 1.2.1.3). Catalysed by aldehyde dehydrogenase (NAD+): aldh3a1, aldh3a2a, aldh3a2b, aldh16a1, 137034720; aldehyde dehydrogenase family 9 member A1: aldh9a1b, aldh9a1a.1; aldehyde dehydrogenase family 7 member A1: aldh7a1.
- L-Tryptophan <=> Indolepyruvate. L-Tryptophan + H2O + Oxygen <=> Indolepyruvate + Ammonia + Hydrogen peroxide (R00677, EC 1.4.3.2). Catalysed by L-amino-acid oxidase: il4i1.
- 3,4-Dihydroxyphenylacetaldehyde <=> 3,4-Dihydroxyphenylacetate. 3,4-Dihydroxyphenylacetaldehyde + NAD+ + H2O <=> 3,4-Dihydroxyphenylacetate + NADH + H+ (R03300, EC 1.2.1.5). Catalysed by aldehyde dehydrogenase (NAD(P)+): aldh3b1, aldh3b4.
- 3,4-Dihydroxyphenylacetaldehyde <=> 3,4-Dihydroxyphenylacetate. 3,4-Dihydroxyphenylacetaldehyde + NADP+ + H2O <=> 3,4-Dihydroxyphenylacetate + NADPH + H+ (R03302, EC 1.2.1.5). Catalysed by aldehyde dehydrogenase (NAD(P)+): aldh3b1, aldh3b4.
- L-Formylkynurenine <=> Formylanthranilate. L-Formylkynurenine + H2O <=> Formylanthranilate + L-Alanine (R03936, EC 3.7.1.3). Catalysed by kynureninase: kynu.
- Formylanthranilate <=> Anthranilate. Formylanthranilate + H2O <=> Formate + Anthranilate (R00988, EC 3.5.1.9). Catalysed by arylformamidase: afmid.
- Anthranilate <=> L-Kynurenine. L-Kynurenine + H2O <=> Anthranilate + L-Alanine (R00987, EC 3.7.1.3). Catalysed by kynureninase: kynu.
- L-Kynurenine <=> 4-(2-Aminophenyl)-2,4-dioxobutanoate. L-Kynurenine + 2-Oxoglutarate <=> 4-(2-Aminophenyl)-2,4-dioxobutanoate + L-Glutamate (R01956, EC 2.6.1.7). Catalysed by kynurenine---oxoglutarate transaminase / cysteine-S-conjugate beta-lyase / glutamine---phenylpyruvate transaminase: 137010687, kyat1; kynurenine/2-aminoadipate aminotransferase: 137029993, aadat.
- 3-Hydroxyanthranilate <=> Cinnavalininate. 2 3-Hydroxyanthranilate + 4 Oxygen <=> Cinnavalininate + 2 Superoxide + 2 Hydrogen peroxide + 2 H+ (R02670, EC 1.11.1.6). Catalysed by catalase: cat.
- Nicotinate D-ribonucleotide <=> Nicotinate. Nicotinate D-ribonucleotide + Diphosphate + ADP + Orthophosphate <=> Nicotinate + 5-Phospho-alpha-D-ribose 1-diphosphate + ATP + H2O + H+ (R01724, EC 6.3.4.21). Catalysed by nicotinate phosphoribosyltransferase: naprt (137019240).
- Nicotinamide <=> 1-Methylnicotinamide. S-Adenosyl-L-methionine + Nicotinamide + H+ <=> S-Adenosyl-L-homocysteine + 1-Methylnicotinamide (R01269, EC 2.1.1.1). Catalysed by nicotinamide N-methyltransferase: 137002016.
- 1-Methylnicotinamide <=> N1-Methyl-4-pyridone-5-carboxamide. 1-Methylnicotinamide + Oxygen + H2O <=> N1-Methyl-4-pyridone-5-carboxamide + Hydrogen peroxide + H+ (R04085, EC 1.2.3.1). Catalysed by aldehyde oxidase: aox6, aox5.
- 1-Methylnicotinamide <=> N1-Methyl-2-pyridone-5-carboxamide. 1-Methylnicotinamide + Oxygen + H2O <=> N1-Methyl-2-pyridone-5-carboxamide + Hydrogen peroxide + H+ (R08408, EC 1.2.3.1). Catalysed by aldehyde oxidase: aox6, aox5.
- Nicotinate D-ribonucleotide <=> Deamino-NAD+. Deamino-NAD+ + H2O <=> AMP + Nicotinate D-ribonucleotide (R03004, EC 3.6.1.22, 3.6.1.9). Catalysed by ectonucleotide pyrophosphatase/phosphodiesterase family member 1/3: enpp1, 137037423; NAD+ diphosphatase: nudt13 (137008356), nudt12 (137026758).
- Nicotinate D-ribonucleotide <=> Nicotinate D-ribonucleoside. Nicotinate D-ribonucleotide + H2O <=> Nicotinate D-ribonucleoside + Orthophosphate (R03346, EC 3.1.3.5). Catalysed by 5'-nucleotidase: nt5c1ab, 137007803, 137015479, nt5c1bb, nt5c2a, nt5c1ba, nt5c2l1, nt5c2b, nt5c1aa; 5'-nucleotidase: nt5e, 137018838.
- Nicotinate D-ribonucleoside <=> Nicotinate. Nicotinate D-ribonucleoside + Orthophosphate <=> Nicotinate + alpha-D-Ribose 1-phosphate + H+ (R02295, EC 2.4.2.1). Catalysed by purine-nucleoside phosphorylase: pnp5b, pnp4a, pnp6, pnp4b, pnp5a.
- Nicotinate D-ribonucleotide <=> Nicotinate D-ribonucleoside. Nicotinate D-ribonucleotide + ADP <=> Nicotinate D-ribonucleoside + ATP (R03347, EC 2.7.1.173). Catalysed by nicotinamide/nicotinate riboside kinase: nmrk2 (137002604), 137004618, 137012129, mibp2 (137023006), mibp (137029280).
- NAD+ <=> Nicotinamide. NAD+ + H2O <=> Nicotinamide + ADP-ribose (R00102, EC 3.2.2.6). Catalysed by ADP-ribosyl cyclase 1: 137013778; NAD(+) hydrolase SARM1: sarm1 (137005302).
- NAD+ <=> NADP+. ATP + NAD+ <=> ADP + NADP+ (R00104, EC 2.7.1.23). Catalysed by NAD+ kinase: nadkb (137003225), nadk2 (137012192), nadka (137027373).
- NAD+ <=> Nicotinamide. NAD+ + Histone N6-acetyl-L-lysine + H2O <=> Nicotinamide + Histone-L-lysine + O-Acetyl-ADP-ribose + H+ (R10633, EC 2.3.1.286). Catalysed by NAD-dependent protein deacetylase sirtuin 1: sirt1 (137020319); NAD-dependent protein deacetylase sirtuin 2: sirt2 (137004837); NAD-dependent protein deacetylase sirtuin 3: si:dkey-103i16.6 (137023300), sirt3 (137030103); NAD-dependent protein deacetylase/lipoamidase sirtuin 4: sirt4 (137011277); NAD-dependent protein deacetylase sirtuin 5: 137002902, sirt5 (137018758); NAD-dependent protein deacetylase sirtuin 6: sirt6 (137003178); NAD-dependent protein deacetylase sirtuin 7: sirt7 (137027577).
- NAD+ <=> Nicotinamide. NAD+ + Protein N6-acetyl-L-lysine + H2O <=> Nicotinamide + Protein lysine + O-Acetyl-ADP-ribose + H+ (R10634, EC 2.3.1.286). Catalysed by NAD-dependent protein deacetylase sirtuin 1: sirt1; NAD-dependent protein deacetylase sirtuin 2: sirt2; NAD-dependent protein deacetylase sirtuin 3: si:dkey-103i16.6, sirt3; NAD-dependent protein deacetylase/lipoamidase sirtuin 4: sirt4; NAD-dependent protein deacetylase sirtuin 5: 137002902, sirt5; NAD-dependent protein deacetylase sirtuin 6: sirt6; NAD-dependent protein deacetylase sirtuin 7: sirt7.
- NAD+ <=> NADP+. NADPH + NAD+ + H+ <=> NADP+ + NADH + H+ (R13176, EC 7.1.1.1). Catalysed by proton-translocating NAD(P)+ transhydrogenase: nnt (137012141), 137023497.
- dGDP <=> dGTP. dGTP + Pyruvate <=> dGDP + Phosphoenolpyruvate (R01858, EC 2.7.1.40). Catalysed by pyruvate kinase: pklr, pkmb, pkma.
- dGDP <=> dGMP. ATP + dGMP <=> ADP + dGDP (R02090, EC 2.7.4.8). Catalysed by guanylate kinase: guk1a, guk1b.
- dCDP <=> dCMP. ATP + dCMP <=> ADP + dCDP (R01665, EC 2.7.4.14). Catalysed by UMP-CMP kinase: cmpk1.
- dCDP <=> dCMP. dCDP + H2O <=> dCMP + Orthophosphate (R01667, EC 3.6.1.12). Catalysed by dCTP diphosphatase: dctpp1.
- Links Enzyme N6-(lipoyl)lysine + 4-Methyl-2-oxopentanoate and [Dihydrolipoyllysine-residue (2-methylpropanoyl)transferase] S-(3-methylbutanoyl)dihydrolipoyllysine. 4-Methyl-2-oxopentanoate + Enzyme N6-(lipoyl)lysine <=> [Dihydrolipoyllysine-residue (2-methylpropanoyl)transferase] S-(3-methylbutanoyl)dihydrolipoyllysine + CO2 (R01702, EC 1.2.4.4). Catalysed by 2-oxoisovalerate dehydrogenase E1 component subunit alpha: bckdha; 2-oxoisovalerate dehydrogenase E1 component subunit beta: bckdhb.
- L-Arginine <=> N(omega)-Hydroxyarginine. L-Arginine + Oxygen + NADPH + H+ <=> N(omega)-Hydroxyarginine + NADP+ + H2O (R00558, EC 1.14.13.39). Catalysed by nitric-oxide synthase, brain: nos1 (137033562); nitric-oxide synthase, inducible: nos2b (137005498), nos2a (137033885).
- N(omega)-Hydroxyarginine <=> Nitric oxide. NADPH + 2 N(omega)-Hydroxyarginine + 2 Oxygen + H+ <=> NADP+ + 2 Nitric oxide + 2 L-Citrulline + 2 H2O (R00111, EC 1.14.13.39). Catalysed by nitric-oxide synthase, brain: nos1; nitric-oxide synthase, inducible: nos2b, nos2a.
- 4-Guanidinobutanoate <=> 4-Aminobutanoate. L-Arginine + 4-Aminobutanoate <=> L-Ornithine + 4-Guanidinobutanoate (R01989, EC 2.1.4.1). Catalysed by glycine amidinotransferase: gatm.
- 4-Aminobutanoate <=> Homocarnosine. Homocarnosine + H2O <=> 4-Aminobutanoate + L-Histidine (R01992, EC 3.4.13.18). Catalysed by cytosolic nonspecific dipeptidase: cndp2.
- 4-Guanidinobutanoate <=> 4-Aminobutanoate. 4-Guanidinobutanoate + H2O <=> 4-Aminobutanoate + Urea (R01990, EC 3.5.3.7). Catalysed by taurocyamine/4-guanidinobutanoate/3-guanidinopropanoate hydrolase: agmat (137009247).
- D-Arginine <=> 5-Guanidino-2-oxopentanoate. D-Arginine + H2O + Oxygen <=> 5-Guanidino-2-oxopentanoate + Ammonia + Hydrogen peroxide (R02923, EC 1.4.3.3). Catalysed by D-amino-acid oxidase: 137016991, 137034016, 137034017, dao.3.
- L-Citrulline <=> L-Arginine. 2 L-Arginine + 4 Oxygen + 3 NADPH + 3 H+ <=> 2 Nitric oxide + 2 L-Citrulline + 3 NADP+ + 4 H2O (R00557, EC 1.14.13.39). Catalysed by nitric-oxide synthase, brain: nos1; nitric-oxide synthase, inducible: nos2b, nos2a.
- Pyridoxal phosphate <=> Pyridoxamine phosphate. Pyridoxamine phosphate + H2O + Oxygen <=> Pyridoxal phosphate + Ammonia + Hydrogen peroxide (R00277, EC 1.4.3.5). Catalysed by pyridoxamine 5'-phosphate oxidase: pnpo.
- Pyridoxamine phosphate <=> Pyridoxamine. ATP + Pyridoxamine <=> ADP + Pyridoxamine phosphate (R02493, EC 2.7.1.35). Catalysed by pyridoxine kinase: pdxkb, pdxka.
- Pyridoxamine phosphate <=> Pyridoxamine. Pyridoxamine + Orthophosphate <=> Pyridoxamine phosphate + H2O (R02494, EC 3.1.3.74). Catalysed by pyridoxal phosphatase: pdxp; pyridoxal phosphate phosphatase PHOSPHO2: phospho2.
- D-Gluconic acid <=> D-Glucono-1,5-lactone. D-Glucono-1,5-lactone + H2O <=> D-Gluconic acid (R01519, EC 3.1.1.17). Catalysed by gluconolactonase: rgn.
- Tryptamine <=> Indole-3-acetaldehyde. Tryptamine + H2O + Oxygen <=> Indole-3-acetaldehyde + Ammonia + Hydrogen peroxide (R02173, EC 1.4.3.22, 1.4.3.4). Catalysed by monoamine oxidase: si:ch211-127i16.2, maoa; diamine oxidase: aoc1 (137013972).
- Pregnenolone <=> 3beta-Hydroxypregn-5-en-20-one sulfate. Pregnenolone + Sulfate <=> 3beta-Hydroxypregn-5-en-20-one sulfate + H2O (R08942, EC 3.1.6.2). Catalysed by steryl-sulfatase: sts.
- Pregnenolone <=> 3beta-Hydroxypregn-5-en-20-one sulfate. Pregnenolone + 3'-Phosphoadenylyl sulfate <=> 3beta-Hydroxypregn-5-en-20-one sulfate + Adenosine 3',5'-bisphosphate (R08978, EC 2.8.2.2). Catalysed by alcohol sulfotransferase: 137007909, 137008123, sult2st3.
- 17alpha-Hydroxyprogesterone <=> Androstenedione. 17alpha-Hydroxyprogesterone + [Reduced NADPH---hemoprotein reductase] + Oxygen <=> Androstenedione + Acetate + [Oxidized NADPH---hemoprotein reductase] + H2O (R08518, EC 1.14.14.32). Catalysed by steroid 17alpha-monooxygenase / 17alpha-hydroxyprogesterone deacetylase: cyp17a2, cyp17a1, 137020081.
- Androstenedione <=> 11beta-Hydroxyandrost-4-ene-3,17-dione. 2 Reduced adrenal ferredoxin + Androstenedione + Oxygen + 2 H+ <=> 11beta-Hydroxyandrost-4-ene-3,17-dione + 2 Oxidized adrenal ferredoxin + H2O (R02725, EC 1.14.15.4). Catalysed by steroid 11beta-monooxygenase: 137002098.
- 11beta-Hydroxyandrost-4-ene-3,17-dione <=> Adrenosterone. 11beta-Hydroxyandrost-4-ene-3,17-dione + NADP+ <=> Adrenosterone + NADPH + H+ (R04758, EC 1.1.1.146). Catalysed by corticosteroid 11-beta-dehydrogenase isozyme 1: hsd11b1lb, hsd11b1la.
- Androstenedione <=> 5alpha-Androstane-3,17-dione. 5alpha-Androstane-3,17-dione + NADP+ <=> Androstenedione + NADPH + H+ (R10242, EC 1.3.1.22). Catalysed by 3-oxo-5-alpha-steroid 4-dehydrogenase 1: srd5a1; 3-oxo-5-alpha-steroid 4-dehydrogenase 2: srd5a2b, srd5a2a; 3-oxo-5-alpha-steroid 4-dehydrogenase 3 / polyprenol reductase: srd5a3.
- 5alpha-Androstane-3,17-dione <=> Dihydrotestosterone. 5alpha-Androstane-3,17-dione + NADPH + H+ <=> Dihydrotestosterone + NADP+ (R13220, EC 1.1.1.64). Catalysed by testosterone 17beta-dehydrogenase (NADP+): hsd17b3.
- Androsterone <=> 5alpha-Androstane-3,17-dione. Androsterone + NAD+ <=> 5alpha-Androstane-3,17-dione + NADH + H+ (R02476, EC 1.1.1.-). Catalysed by 11-cis-retinol dehydrogenase / 3alpha-hydroxysteroid dehydrogenase: rdh5.
- Androsterone <=> Androsterone glucuronide. Androsterone + UDP-glucuronate <=> Androsterone glucuronide + UDP (R02478, EC 2.4.1.17). Catalysed by glucuronosyltransferase: 137014788, 137015247, 137015248, 137015315, ugt5a1, 137021485, 137021488, 137021489, ugt5f1, ugt5e1, ugt5g2, ugt5d1, 137033108, 137033617, 137033827, 137033828, 137034124, 137035083, 137035575, 137035590, 137036249.
- Progesterone <=> 11beta-Hydroxyprogesterone. Progesterone + 2 Reduced ferredoxin + Oxygen + 2 H+ <=> 11beta-Hydroxyprogesterone + 2 Oxidized ferredoxin + H2O (R02218, EC 1.14.15.4). Catalysed by steroid 11beta-monooxygenase: 137002098.
- 11beta-Hydroxyprogesterone <=> Corticosterone. 11beta-Hydroxyprogesterone + [Reduced NADPH---hemoprotein reductase] + Oxygen <=> Corticosterone + [Oxidized NADPH---hemoprotein reductase] + H2O (R03849, EC 1.14.14.16). Catalysed by steroid 21-monooxygenase: cyp21a2.
- Dehydroepiandrosterone <=> Dehydroepiandrosterone sulfate. Dehydroepiandrosterone sulfate + H2O <=> Dehydroepiandrosterone + Sulfate (R03404, EC 3.1.6.2). Catalysed by steryl-sulfatase: sts.
- Dehydroepiandrosterone <=> Dehydroepiandrosterone sulfate. 3'-Phosphoadenylyl sulfate + Dehydroepiandrosterone <=> Adenosine 3',5'-bisphosphate + Dehydroepiandrosterone sulfate (R03405, EC 2.8.2.2). Catalysed by alcohol sulfotransferase: 137007909, 137008123, sult2st3.
- Estrone <=> Estradiol-17beta. Estradiol-17beta + NAD+ <=> Estrone + NADH + H+ (R02352, EC 1.1.1.62). Catalysed by 17beta-estradiol 17-dehydrogenase: hsd17b1 (137017495); 17beta-estradiol 17-dehydrogenase / very-long-chain 3-oxoacyl-CoA reductase: hsd17b12a (137014985), hsd17b12b (137030312), hsd20b2 (137033666); 17beta-estradiol 17-dehydrogenase / 3alpha(17beta)-hydroxysteroid dehydrogenase (NAD+): hsd17b2; 17beta-estradiol 17-dehydrogenase / 3alpha(17beta)-hydroxysteroid dehydrogenase (NAD+) / 3-oxoacyl-[acyl-carrier protein] reductase alpha subunit: hsd17b8; 17beta-estradiol 17-dehydrogenase / 3beta-hydroxysteroid 3-dehydrogenase: hsd17b7.
- Estradiol-17beta <=> 19-Oxotestosterone. 19-Oxotestosterone + Oxygen + [Reduced NADPH---hemoprotein reductase] <=> Estradiol-17beta + Formate + [Oxidized NADPH---hemoprotein reductase] + H2O (R03087, EC 1.14.14.14). Catalysed by aromatase: cyp19a1b, cyp19a1a.
- 19-Oxotestosterone <=> 19-Hydroxytestosterone. 19-Hydroxytestosterone + [Reduced NADPH---hemoprotein reductase] + Oxygen <=> 19-Oxotestosterone + [Oxidized NADPH---hemoprotein reductase] + 2 H2O (R04761, EC 1.14.14.14). Catalysed by aromatase: cyp19a1b, cyp19a1a.
- 19-Hydroxytestosterone <=> Testosterone. Testosterone + [Reduced NADPH---hemoprotein reductase] + Oxygen <=> 19-Hydroxytestosterone + [Oxidized NADPH---hemoprotein reductase] + H2O (R02501, EC 1.14.14.14). Catalysed by aromatase: cyp19a1b, cyp19a1a.
- Testosterone <=> Androstenediol. Testosterone + H+ + NADH <=> Androstenediol + NAD+ (R02499, EC 1.1.1.145, 5.3.3.1). Catalysed by 3beta-hydroxy-Delta5-steroid dehydrogenase / steroid Delta-isomerase: hsd3b1.
- Estriol <=> 16alpha-Hydroxyestrone. Estriol + NAD+ <=> 16alpha-Hydroxyestrone + NADH + H+ (R04681, EC 1.1.1.62). Catalysed by 17beta-estradiol 17-dehydrogenase: hsd17b1; 17beta-estradiol 17-dehydrogenase / very-long-chain 3-oxoacyl-CoA reductase: hsd17b12a, hsd17b12b, hsd20b2; 17beta-estradiol 17-dehydrogenase / 3alpha(17beta)-hydroxysteroid dehydrogenase (NAD+): hsd17b2; 17beta-estradiol 17-dehydrogenase / 3alpha(17beta)-hydroxysteroid dehydrogenase (NAD+) / 3-oxoacyl-[acyl-carrier protein] reductase alpha subunit: hsd17b8; 17beta-estradiol 17-dehydrogenase / 3beta-hydroxysteroid 3-dehydrogenase: hsd17b7.
- Estriol <=> 16alpha-Hydroxyestrone. Estriol + NADP+ <=> 16alpha-Hydroxyestrone + NADPH + H+ (R04682, EC 1.1.1.62). Catalysed by 17beta-estradiol 17-dehydrogenase: hsd17b1; 17beta-estradiol 17-dehydrogenase / very-long-chain 3-oxoacyl-CoA reductase: hsd17b12a, hsd17b12b, hsd20b2; 17beta-estradiol 17-dehydrogenase / 3alpha(17beta)-hydroxysteroid dehydrogenase (NAD+): hsd17b2; 17beta-estradiol 17-dehydrogenase / 3alpha(17beta)-hydroxysteroid dehydrogenase (NAD+) / 3-oxoacyl-[acyl-carrier protein] reductase alpha subunit: hsd17b8; 17beta-estradiol 17-dehydrogenase / 3beta-hydroxysteroid 3-dehydrogenase: hsd17b7.
- Estrone <=> Estradiol-17beta. Estradiol-17beta + NADP+ <=> Estrone + NADPH + H+ (R02353, EC 1.1.1.62). Catalysed by 17beta-estradiol 17-dehydrogenase: hsd17b1; 17beta-estradiol 17-dehydrogenase / very-long-chain 3-oxoacyl-CoA reductase: hsd17b12a, hsd17b12b, hsd20b2; 17beta-estradiol 17-dehydrogenase / 3alpha(17beta)-hydroxysteroid dehydrogenase (NAD+): hsd17b2; 17beta-estradiol 17-dehydrogenase / 3alpha(17beta)-hydroxysteroid dehydrogenase (NAD+) / 3-oxoacyl-[acyl-carrier protein] reductase alpha subunit: hsd17b8; 17beta-estradiol 17-dehydrogenase / 3beta-hydroxysteroid 3-dehydrogenase: hsd17b7.
- Estrone <=> 16alpha-Hydroxyestrone. Estrone + H+ + Oxygen + NADPH <=> 16alpha-Hydroxyestrone + NADP+ + H2O (R02356, EC 1.14.14.1). Catalysed by cytochrome P450 family 3 subfamily A: 137012543, 137012551, 137017785, 137017787, cyp3a65.
- Thymine <=> Thymidine. Thymidine + Orthophosphate <=> Thymine + 2-Deoxy-D-ribose 1-phosphate (R01570, EC 2.4.2.4). Catalysed by thymidine phosphorylase: tymp (137023802).
- Thymidine <=> dTMP. ATP + Thymidine <=> ADP + dTMP (R01567, EC 2.7.1.21). Catalysed by thymidine kinase: tk1 (137021347), tk2 (137031253).
- dTMP <=> dTDP. dTDP + H2O <=> dTMP + Orthophosphate (R02092, EC 3.6.1.5). Catalysed by apyrase: 137005073, entpd1, entpd8, entpd3.
- dTDP <=> dTTP. dTTP + H2O <=> dTDP + Orthophosphate (R02095, EC 3.6.1.5). Catalysed by apyrase: 137005073, entpd1, entpd8, entpd3.
- dTTP <=> dTMP. dTTP + H2O <=> dTMP + Diphosphate (R11323, EC 3.6.1.9, 3.6.1.-). Catalysed by ectonucleotide pyrophosphatase/phosphodiesterase family member 1/3: enpp1, 137037423; putative bifunctional nucleoside triphosphate pyrophosphatase / methyltransferase: asmtl.
- Thymidine <=> dTMP. dTMP + H2O <=> Thymidine + Orthophosphate (R01569, EC 3.1.3.5, 3.1.3.89). Catalysed by 5'-nucleotidase: nt5c1ab, 137007803, 137015479, nt5c1bb, nt5c2a, nt5c1ba, nt5c2l1, nt5c2b, nt5c1aa; 5'-deoxynucleotidase: hddc2; 5'-nucleotidase: nt5e, 137018838.
- Thomsen-Friedenreich antigen <=> Sialyl T antigen. CMP-N-acetylneuraminate + Thomsen-Friedenreich antigen <=> CMP + Sialyl T antigen (R05913, EC 2.4.3.4). Catalysed by beta-galactoside alpha-2,3-sialyltransferase (sialyltransferase 4B): st3gal2 (137022814).
- Sialyl T antigen <=> (Gal)1 (GalNAc)1 (Neu5Ac)2 (Ser/Thr)1. CMP-N-acetylneuraminate + Sialyl T antigen <=> CMP + G00027 (R05914, EC 2.4.3.3, 2.4.3.7). Catalysed by N-acetylgalactosaminide alpha-2,6-sialyltransferase (sialyltransferase 7C): st6galnac3 (137003509); N-acetylgalactosaminide alpha-2,6-sialyltransferase (sialyltransferase 7D): st6galnac4 (137012413); alpha-N-acetylgalactosaminide alpha-2,6-sialyltransferase (sialyltransferase 7A): st6galnac1.2 (137007518), st6galnac1.1 (137008136); alpha-N-acetylgalactosaminide alpha-2,6-sialyltransferase (sialyltransferase 7B): st6galnac2 (137004800), st6galnac (137007345).
- (GalNAc)1 (GlcNAc)1 (Ser/Thr)1 <=> (Gal)1 (GalNAc)1 (GlcNAc)1 (Ser/Thr)1. UDP-D-galactose + G00031 <=> UDP + G00032 (R07628, EC 2.4.1.-). Catalysed by beta-1,4-galactosyltransferase 5: b4galt5.
- Biotin <=> Biotinyl-5'-AMP. ATP + Biotin <=> Diphosphate + Biotinyl-5'-AMP (R01074, EC 6.3.4.10, 6.3.4.11, 6.3.4.15, 6.3.4.9). Catalysed by biotin---protein ligase: hlcs (137028454).
